Squalene and cholesterol synthesis in Latilactobacillus curvatus
Subsystem of Latilactobacillus_curvatus_ELA204098_testmultiplegenomes (TheMEMOLab/SalmonMicrobialGenomeAtlas_SMGA), a genome-scale metabolic model of Latilactobacillus curvatus. It holds 5 reactions and 5 genes.

1. Hydroxymethylglutaryl CoA synthase, EC 2.3.3.10
   CoA + H+ + Hydroxymethylglutaryl-CoA <=> Acetoacetyl-CoA + Acetyl-CoA + H2O  (cytosol)
   Genes: Latilactobacillus_curvatus_ELA204098__testmultiplegenomes.RAST.CDS.1091

2. Mevalonate Kinase (ATP) Cytosol
   ATP + (R)-mevalonate => (R)-5-phosphonatomevalonate(3-) + ADP + H+  (cytosol)
   Genes: Latilactobacillus_curvatus_ELA204098__testmultiplegenomes.RAST.CDS.159

3. Phosphomevalonate Kinase, Cytosol
   (R)-5-phosphonatomevalonate(3-) + ATP => (R)-5-Diphosphomevalonate + ADP  (cytosol)
   Genes: Latilactobacillus_curvatus_ELA204098__testmultiplegenomes.RAST.CDS.161

4. Diphosphomevalonate Decarboxylase, Cytosol
   (R)-5-Diphosphomevalonate + ATP => ADP + CO2 + Isopentenyl diphosphate + phosphate  (cytosol)
   Genes: Latilactobacillus_curvatus_ELA204098__testmultiplegenomes.RAST.CDS.160

5. Isopentenyl-Diphosphate D-Isomerase, EC 5.3.3.2
   Isopentenyl diphosphate <=> Dimethylallyl diphosphate  (cytosol)
   Genes: Latilactobacillus_curvatus_ELA204098__testmultiplegenomes.RAST.CDS.162

Genes: Latilactobacillus_curvatus_ELA204098__testmultiplegenomes.RAST.CDS.160, Latilactobacillus_curvatus_ELA204098__testmultiplegenomes.RAST.CDS.1091, Latilactobacillus_curvatus_ELA204098__testmultiplegenomes.RAST.CDS.162, Latilactobacillus_curvatus_ELA204098__testmultiplegenomes.RAST.CDS.159, Latilactobacillus_curvatus_ELA204098__testmultiplegenomes.RAST.CDS.161